Methionine and cysteine metabolism in Mitsuokella multacida DSM 20544
Subsystem of AGORA 1.03 Mitsuokella multacida DSM 20544, a genome-scale metabolic model of Mitsuokella multacida DSM 20544. It holds 16 reactions and 13 genes.

- O-Acetyl-L-homoserine + Hydrogen sulfide => acetate + H+ + L-homocysteine in the cytosol. O-acetylhomoserine (thiol)-lyase (EC 2.5.1.49), encoded by 500635.8.peg.566.
- O-Acetyl-L-homoserine + Reduced thioredoxin + thiosulfate(2-) <=> acetate + H+ + L-homocysteine + Sulfite + Oxidized thioredoxin in the cytosol. O-Acetyl-L-homoserine acetate-lyase, encoded by 500635.8.peg.566.
- O-Acetyl-L-serine + Reduced thioredoxin + thiosulfate(2-) <=> acetate + L-cysteine + H+ + Sulfite + Oxidized thioredoxin in the cytosol. cysteine synthase (Thiosulfate), encoded by 500635.8.peg.610.
- O-Acetyl-L-homoserine + L-cysteine => acetate + L-cystathionine + H+ in the cytosol. O-Acetyl-L-homoserine succinate-lyase (adding cysteine) (EC 2.5.1.48), encoded by 500635.8.peg.2141.
- L-cystathionine + H2O => L-homocysteine + Ammonium + pyruvate in the cytosol. cystathionine b-lyase (EC 4.4.1.8), encoded by 500635.8.peg.2140.
- S-Adenosyl-L-homocysteine + H2O <=> Adenosine + L-homocysteine in the cytosol. Adenosylhomocysteinase, encoded by 500635.8.peg.1210.
- S-Adenosyl-L-methionine + L-homocysteine => S-Adenosyl-L-homocysteine + H+ + L-methionine in the cytosol. homocysteine S-methyltransferase (EC 2.1.1, 2.1.1.10), encoded by 500635.8.peg.1961.
- ATP + H2O + L-methionine => S-Adenosyl-L-methionine + phosphate + Diphosphate in the cytosol. Methionine Adenosyltransferase (EC 2.5.1.6), encoded by 500635.8.peg.1941.
- 5-Methyltetrahydrofolate + L-homocysteine => H+ + L-methionine + 5,6,7,8-Tetrahydrofolate in the cytosol. Methionine Synthase (EC 2.1.1.13), encoded by 500635.8.peg.2057.
- L-cysteine + O-Succinyl-L-homoserine <=> L-cystathionine + H+ + Succinate in the cytosol. O-succinylhomoserine lyase reversible, encoded by 500635.8.peg.2141.
- H2O + O-Succinyl-L-homoserine <=> 2-Oxobutanoate + H+ + Ammonium + Succinate in the cytosol. O-succinylhomoserine lyase (elimination), reversible (EC 2.5.1.48, 4.2.99.9, 4.3.1), encoded by 500635.8.peg.2141.
- L-homoserine + Succinyl-CoA => CoA + O-Succinyl-L-homoserine in the cytosol. homoserine O-succinyltransferase (EC 2.3.1.46), encoded by 500635.8.peg.356.
- Hydrogen sulfide + O-Succinyl-L-homoserine => H+ + L-homocysteine + Succinate in the cytosol. O-succinylhomoserine lyase (H2S), irreversible (EC 2.5.1.-, 2.5.1.48), encoded by 500635.8.peg.2141.
- Acetyl-CoA + L-serine => O-Acetyl-L-serine + CoA in the cytosol. Serine acetyltransferase (EC 2.3.1.30), encoded by 500635.8.peg.1037 or 500635.8.peg.1563.
- O-Acetyl-L-serine + Hydrogen sulfide => acetate + L-cysteine + H+ in the cytosol. cysteine synthase (EC 2.5.1.47, 2.5.1.65), encoded by 500635.8.peg.610.
- L-serine => Ammonium + pyruvate in the cytosol. L-Serine Ammonia-Lyase Ec:4.3.1.17, encoded by 500635.8.peg.976 and 500635.8.peg.977.